A KEGG organism pathway
Organism: Salmonella enterica subsp. enterica serovar Enteritidis OLF-SE1-1019-1 (Prokaryotes > Bacteria > Enterobacteria > Salmonella)
Genes are placed on KEGG's reference pathway by orthology. The organism may not use every step.

## Genes
* sopB (IY59_05020): inositol phosphatase [K13085; EC 3.1.3.78]
* IY59_14430: invasin A [K13284]
* IY59_14445: pathogenicity island 1 effector protein SipB [K13285]
* IY59_14440: invasin C [K13286]
* IY59_14435: cell invasion protein SipD [K13287]
* IY59_13005: adhesin/invasin [K13735]
* IY59_14410: secreted effector protein SptP [K13740]

Name of this pathway: Bacterial invasion of epithelial cells - Salmonella enterica subsp. enterica serovar Enteritidis OLF-SE1-1019-1
KEGG pathway senl05100
Class: Human Diseases > Infectious disease: bacterial

Many pathogenic bacteria can invade phagocytic and non-phagocytic cells and colonize them intracellularly, then become disseminated to other cells. Invasive bacteria induce their own uptake by non-phagocytic host cells (e.g. epithelial cells) using two mechanisms referred to as zipper model and trigger model. Listeria, Staphylococcus, Streptococcus, and Yersinia are examples of bacteria that enter using the zipper model. These bacteria express proteins on their surfaces that interact with cellular receptors, initiating signalling cascades that result in close apposition of the cellular membrane around the entering bacteria. Shigella and Salmonella are the examples of bacteria entering cells using the trigger model. These bacteria use type III secretion systems to inject protein effectors that interact with the actin cytoskeleton.
